One subsystem of Path2Models BMID000000142688, a genome-scale metabolic model of Tepidanaerobacter acetatoxydans (strain DSM 21804 / JCM 16047 / Re1): 3 reactions and 2 genes.
The model assigns no subsystems; reactions are grouped by the KEGG pathway of their KEGG reaction, so a group may be only a fragment of its pathway. Arrows are two-way because the pipeline did not curate directions.

reaction | equation | compartment | EC | gene rule | PMID
2-phenylacetamide amidohydrolase | H(+) + H2O + 2-phenylacetamide <-> H(+) + NH4(+) + phenylacetate | intracellular | 3.5.1.4 | TEPIRE1_6010 | -
R05551 | H2O + acrylamide <-> acrylate + NH4(+) | intracellular | 3.5.1.4, 3.5.1.49 | TEPIRE1_6010 | -
R05508 | (S)-lactate + acetyl-CoA(4-) <-> lactoyl-CoA(4-) + acetate | intracellular | 2.8.3.1 | TEPIRE1_21110 | -

Genes: TEPIRE1_6010, TEPIRE1_21110

Subsystem: Styrene degradation